Generated from BioCyc Pathway/Genome Database (SystemsBioinformatics/pub-data): thymine degradation
Organism: Pseudomonas putida KT2440
3 reactions and 5 genes.
The model file names no subsystems; reactions are grouped by the subsystem or pathway that their identifiers have in BiGG, VMH, KEGG or MetaCyc, so a group may be only a fragment of its pathway.

reaction | equation | compartment | EC | gene rule | PMID
5,6-Dihydrothymine:NADP+ oxidoreductase | thymine + NADPH + H+ → 5,6-dihydrothymine + NADP+ | CCO-CYTOSOL | 1.3.1.2 | (PP_4037) or (PP_4038) | -
5,6-Dihydrothymine amidohydrolase | 5,6-dihydrothymine + H2O → 3-(carbamoylamino)-2-methylpropanoate + H+ | CCO-CYTOSOL | 3.5.2.2 | PP_4036 | -
3-Ureidoisobutyrate amidohydrolase | 3-(carbamoylamino)-2-methylpropanoate + 2 H+ + H2O → (R)-3-amino-2-methylpropanoate + CO2 + ammonium | CCO-CYTOSOL | 3.5.1.6 | (PP_0614) or (PP_4034) | -

Genes: PP_4037, PP_4038, PP_4036, PP_0614, PP_4034